AGORA2 Clostridium perfringens B str ATCC 3626: Zeatin biosynthesis
Organism: Clostridium perfringens B str ATCC 3626
4 reactions and 5 genes.

- ATP + Dimethylallyl diphosphate + H+ <=> Isopentenyladenosine-5-triphosphate + Diphosphate in the cytosol. 2-Isopentenyl-diphosphate:ATP delta2-isopentenyltransferase, encoded by WP_003458532.1 or AC1_RS10435.
- O-Acetyl-L-serine + trans-Zeatin <=> Acetate + H+ + Lupinate in the cytosol. O-Acetyl-L-serine acetate-lyase (adding N6-substituted adenine), encoded by WP_003457101.1.
- ADP + Dimethylallyl diphosphate + H+ <=> Isopnetenyladenosine-5-diphosphate + Diphosphate in the cytosol. 2-Isopentenyl-diphosphate:ADP delta2-isopentenyltransferase, encoded by AC1_RS10435 or WP_003458532.1.
- AMP + Dimethylallyl diphosphate + H+ <=> Isopentenyl-AMP + Diphosphate in the cytosol. 2-Isopentenyl-diphosphate:AMP delta2-isopentenyltransferase, encoded by WP_003455132.1 or WP_034833195.1.